AGORA2 Salmonella enterica subsp enterica serovar Enteritidis str CDC 2010K 1729: CoA synthesis
Organism: Salmonella enterica subsp enterica serovar Enteritidis str CDC 2010K 1729
12 reactions and 11 genes.

reaction | equation | compartment | EC | gene rule | PMID
MOHMT: 3-methyl-2-oxobutanoate hydroxymethyltransferase | 3-methyl-2-oxobutanoate + H2O + 5,10-Methylenetetrahydrofolate -> 2-Dehydropantoate + 5,6,7,8-Tetrahydrofolate | cytosol | 2.1.2.11 | 885383.3.419.peg | -
DPR: 2-dehydropantoate 2-reductase | 2-Dehydropantoate + H+ + NADPH -> NADP+ + (R)-Pantoate | cytosol | 1.1.1.169 | 885383.3.1026.peg or 885383.3.521.peg | -
PANTS: pantothenate synthase | beta-alanine + ATP + (R)-Pantoate -> AMP + H+ + (R)-Pantothenate + Diphosphate | cytosol | 6.3.2.1 | 885383.3.418.peg | -
PNTK: Pantothenate Kinase | ATP + (R)-Pantothenate -> D-4-Phosphopantothenate + ADP + H+ | cytosol | 2.7.1.33 | 885383.3.2_7.peg | -
PPNCL3: Phosphopantothenate-Cysteine Ligase | D-4-Phosphopantothenate + ATP + L-cysteine -> N-((R)-4-Phosphopantothenoyl)-L-cysteine + AMP + H+ + Diphosphate | cytosol | 6.3.2.-, 6.3.2.5 | SEEE1729_RS42210 | -
PPCDC: Phosphopantothenoylcysteine Decarboxylase | N-((R)-4-Phosphopantothenoyl)-L-cysteine + H+ -> CO2 + Pantetheine 4-phosphate | cytosol | 4.1.1.36 | 885383.3.3849.peg | -
PTPAT: Phosphopantetheine Adenylyltransferase (Ec 2.7.7.3) | ATP + H+ + Pantetheine 4-phosphate -> Dephospho-CoA + Diphosphate | cytosol | - | 885383.3.3844_15.peg | -
DPCOAK: Dephospho Coenzyme A Kinase | ATP + Dephospho-CoA -> ADP + CoA + H+ | cytosol | 2.7.1.24 | 885383.3.371_12.peg | -
r0578: ATP:Pantothenate 4-Phosphotransferase | ATP + pantetheine <-> ADP + H+ + Pantetheine 4-phosphate | cytosol | 2.7.1.33 | 885383.3.2_7.peg | -
r0671: (R)-4-Phosphopantothenate:L-Cysteine Ligase Ec:6.3.2.5 | D-4-Phosphopantothenate + CTP + L-cysteine -> N-((R)-4-Phosphopantothenoyl)-L-cysteine + CMP + H+ + Diphosphate | cytosol | 6.3.2.5 | 885383.3.3849.peg | -
ACPS1: acyl-carrier protein synthase | apoprotein + CoA -> acyl carrier protein + H+ + adenosine 3,5-bismonophosphate(4-) | cytosol | 2.7.8.7 | SEEE1729_RS26685 | -
ACPpds: [acyl-carrier-protein] phosphodiesterase | acyl carrier protein + H2O -> apoprotein + H+ + Pantetheine 4-phosphate | cytosol | 3.1.4.14 | SEEE1729_RS28945 | -

Genes: SEEE1729_RS26685, SEEE1729_RS28945, 885383.3.371_12.peg, 885383.3.1026.peg, 885383.3.521.peg, 885383.3.419.peg, 885383.3.418.peg, 885383.3.2_7.peg, 885383.3.3849.peg, SEEE1729_RS42210, 885383.3.3844_15.peg